# Cardiolipin Biosynthesis CL(22:5(4Z,7Z,10Z,13Z,16Z)/14:0/18:1(9Z)/18:0) (SMP0308327)

Organism: Mus musculus
Category: Metabolite Pathway / Metabolic

## Summary
Cardiolipin (CL) is an important component of the inner mitochondrial membrane where it constitutes about 20% of the total lipid composition. It is essential for the optimal function of numerous enzymes that are involved in mitochondrial energy metabolism (Wikipedia). Cardiolipin biosynthesis occurs mainly in the mitochondria, but there also exists an alternative synthesis route for CDP-diacylglycerol that takes place in the endoplasmic reticulum. This second route may supplement this pathway. All membrane-localized enzymes are coloured dark green in the image. First, dihydroxyacetone phosphate (or glycerone phosphate) from glycolysis is used by the cytosolic enzyme glycerol-3-phosphate dehydrogenase [NAD(+)] to synthesize sn-glycerol 3-phosphate. Second, the mitochondrial outer membrane enzyme glycerol-3-phosphate acyltransferase esterifies an acyl-group to the sn-1 position of sn-glycerol 3-phosphate to form 1-acyl-sn-glycerol 3-phosphate (lysophosphatidic acid or LPA). Third, the enzyme 1-acyl-sn-glycerol-3-phosphate acyltransferase converts LPA into phosphatidic acid (PA or 1,2-diacyl-sn-glycerol 3-phosphate) by esterifying an acyl-group to the sn-2 position of the glycerol backbone. PA is then transferred to the inner mitochondrial membrane to continue cardiolipin synthesis. Fourth, magnesium-dependent phosphatidate cytidylyltransferase catalyzes the conversion of PA into CDP-diacylglycerol. Fifth, CDP-diacylglycerol--glycerol-3-phosphate 3-phosphatidyltransferase synthesizes phosphatidylglycerophosphate (PGP). Sixth, phosphatidylglycerophosphatase and protein-tyrosine phosphatase dephosphorylates PGP to form phosphatidylglycerol (PG). Last, cardiolipin synthase catalyzes the synthesis of cardiolipin by transferring a phosphatidyl group from a second CDP-diacylglycerol to PG. It requires a divalent metal cation cofactor.

## References
PMID 3027100, PMID 3755721, PMID 3015943, PMID 1721057, PMID 16682971, PMID 16141072